One subsystem of ecoli_k12-draft (kshitijtandon/fisabio-gapseq-workshop), a genome-scale metabolic model of an organism or community that the file does not name: 7 reactions and 7 genes.

reaction | equation | compartment | EC | gene rule | PMID
Glycolate:NADP+ oxidoreductase | NADP + Glycolate <-> H+ + Glyoxalate + NADPH | cytosol | 1.1.1.26 | NP_418009.2 | -
acetyl-CoA:glyoxylate C-acetyltransferase (thioester-hydrolysing, carboxymethyl-forming) | H2O + Glyoxalate + Acetyl-CoA -> H+ + CoA + L-Malate | cytosol | 2.3.3.9, 4.1.3.2 | NP_417450.1 | -
Glycolate:NAD+ oxidoreductase | NAD + Glycolate -> H+ + Glyoxalate + NADH | cytosol | 1.1.1.26 | NP_418009.2 | -
D-Glycerate:NAD+ 2-oxidoreductase | NAD + Glycerate <-> H+ + NADH + Hydroxypyruvate | cytosol | 1.1.1.81 | NP_415551.2 or NP_418009.2 | -
2-dehydro-3-deoxy-L-pentonate glycolaldehyde-lyase (pyruvate-forming) | 2-Dehydro-3-deoxy-L-pentonate <-> Pyruvate + Glycolaldehyde | cytosol | 4.1.2.28 | NP_414802.2 or NP_418718.4 | -
2-dehydro-3-deoxy-D-pentonate glycolaldehyde-lyase (pyruvate-forming) | 2-Dehydro-3-deoxy-D-xylonate <-> Pyruvate + Glycolaldehyde | cytosol | 4.1.2.28 | NP_414802.2 or NP_418718.4 | -
D-Xylonate hydro-lyase | D-Xylonate -> H2O + 2-Dehydro-3-deoxy-D-xylonate | cytosol | 4.2.1.82 | NP_414803.1 or NP_418717.1 | -

Genes: NP_418009.2, NP_417450.1, NP_415551.2, NP_414802.2, NP_418718.4, NP_414803.1, NP_418717.1

Subsystem: D-xylose degradation IV